Biosynthesis of unsaturated fatty acids - Shigella flexneri 2002017 (serotype Fxv)
KEGG pathway sfe01040
Organism: Shigella flexneri 2002017 (serotype Fxv) (Prokaryotes > Bacteria > Enterobacteria > Shigella)
Derived from the reference map by orthology, which does not show that the pathway is active here.
Class: Metabolism > Lipid metabolism

Reactions
  Palmitoyl-CoA => Hexadecanoic acid. Palmitoyl-CoA + H2O <=> CoA + Hexadecanoic acid (R01274, EC 3.1.2.2, 3.1.2.20, 3.1.2.-). Catalysed by acyl-CoA thioesterase I: tesA-1 (SFxv_0483a), tesA-2 (SFxv_0485); acyl-CoA thioesterase II: tesB (SFxv_0441); acyl-CoA thioesterase: yciA (SFxv_1429).
